Pathway: Biosynthesis of amino acids - Erysipelothrix sp. HDW6C
KEGG pathway erd01230
Organism: Erysipelothrix sp. HDW6C (Prokaryotes > Bacteria > other Bacillota > Erysipelothrix)
The steps and any description are KEGG's general ones. This genome's genes are matched to them by orthology.
Class: Pathway map

This map presents a modular architecture of the biosynthesis pathways of twenty amino acids, which may be viewed as consisting of the core part and its extensions. The core part is the KEGG module for conversion of three-carbon compounds from glyceraldehyde-3P to pyruvate, together with the pathways around serine and glycine. This KEGG module is the most conserved one in the KEGG MODULE database and is found in almost all the completely sequenced genomes. The extensions are the pathways containing the reaction modules RM001, RM033, RM032, and RM002 for biosynthesis of branched-chain amino acids (left) and basic amino acids (bottom), and the pathways for biosynthesis of histidine and aromatic amino acids (top right). It is interesting to note that the so-called essential amino acids that cannot be synthesized in human and other organisms generally appear in these extensions. Furthermore, the bottom extension of basic amino acids appears to be most divergent containing multiple pathways for lysine biosynthesis and multiple gene sets for arginine biosynthesis.

[Glycolysis, core module involving three-carbon compounds (module M00002, complete in this genome)]
Step 1: Glycerone phosphate <=> D-Glyceraldehyde 3-phosphate. D-Glyceraldehyde 3-phosphate <=> Glycerone phosphate (R01015, EC 5.3.1.1). Catalysed by triosephosphate isomerase (TIM): G7062_04640.
Step 2: D-Glyceraldehyde 3-phosphate <=> 3-Phospho-D-glyceroyl phosphate. D-Glyceraldehyde 3-phosphate + Orthophosphate + NAD+ <=> 3-Phospho-D-glyceroyl phosphate + NADH + H+ (R01061, EC 1.2.1.12). Catalysed by glyceraldehyde 3-phosphate dehydrogenase (phosphorylating): gap (G7062_00570), gap (G7062_08360).
Step 3: 3-Phospho-D-glyceroyl phosphate <=> 3-Phospho-D-glycerate. ATP + 3-Phospho-D-glycerate <=> ADP + 3-Phospho-D-glyceroyl phosphate (R01512, EC 2.7.2.3). Catalysed by phosphoglycerate kinase: G7062_04635.
Step 4: 3-Phospho-D-glycerate <=> 2-Phospho-D-glycerate. 2-Phospho-D-glycerate <=> 3-Phospho-D-glycerate (R01518, EC 5.4.2.11, 5.4.2.12). Catalysed by 2,3-bisphosphoglycerate-dependent phosphoglycerate mutase: gpmA (G7062_09220); 2,3-bisphosphoglycerate-independent phosphoglycerate mutase: G7062_09275.
Step 5: 2-Phospho-D-glycerate <=> Phosphoenolpyruvate. 2-Phospho-D-glycerate <=> Phosphoenolpyruvate + H2O (R00658, EC 4.2.1.11). Catalysed by enolase 1/2/3: eno (G7062_04645).
Step 6: Phosphoenolpyruvate => Pyruvate. ATP + Pyruvate <=> ADP + Phosphoenolpyruvate (R00200, EC 2.7.1.40). Catalysed by pyruvate kinase: pyk (G7062_07840), pyk (G7062_08370).

[Pentose phosphate pathway, non-oxidative phase, fructose-6P => ribose-5P (module M00007, complete in this genome)]
Step 1: D-Fructose 6-phosphate + D-Glyceraldehyde 3-phosphate <=> D-Erythrose 4-phosphate + D-Xylulose 5-phosphate (R01067, EC 2.2.1.1). Catalysed by transketolase: tkt (G7062_00855).
Step 2: D-Erythrose 4-phosphate + D-Fructose 6-phosphate <=> Sedoheptulose 7-phosphate + D-Glyceraldehyde 3-phosphate. Sedoheptulose 7-phosphate + D-Glyceraldehyde 3-phosphate <=> D-Erythrose 4-phosphate + D-Fructose 6-phosphate (R08575, EC 2.2.1.2). Catalysed by transaldolase: G7062_02725.
Step 3: Sedoheptulose 7-phosphate + D-Glyceraldehyde 3-phosphate <=> D-Ribose 5-phosphate + D-Xylulose 5-phosphate (R01641, EC 2.2.1.1). Catalysed by transketolase: tkt.
Step 4: D-Xylulose 5-phosphate <=> D-Ribulose 5-phosphate. D-Ribulose 5-phosphate <=> D-Xylulose 5-phosphate (R01529, EC 5.1.3.1). Catalysed by ribulose-phosphate 3-epimerase: rpe (G7062_07950).
Step 5: D-Ribulose 5-phosphate <=> D-Ribose 5-phosphate. D-Ribose 5-phosphate <=> D-Ribulose 5-phosphate (R01056, EC 5.3.1.6). Catalysed by ribose 5-phosphate isomerase B: G7062_01085, G7062_07140, G7062_10255.

[Proline biosynthesis, glutamate => proline (module M00015, complete in this genome)]
Step 1: L-Glutamate => L-Glutamyl 5-phosphate. ATP + L-Glutamate <=> ADP + L-Glutamyl 5-phosphate (R00239, EC 2.7.2.11). Catalysed by glutamate 5-kinase: proB (G7062_06415).
Step 2: L-Glutamyl 5-phosphate => L-Glutamate 5-semialdehyde. L-Glutamate 5-semialdehyde + Orthophosphate + NADP+ <=> L-Glutamyl 5-phosphate + NADPH + H+ (R03313, EC 1.2.1.41). Catalysed by glutamate-5-semialdehyde dehydrogenase: G7062_06410.
Step 3: L-Glutamate 5-semialdehyde => (S)-1-Pyrroline-5-carboxylate. L-Glutamate 5-semialdehyde <=> (S)-1-Pyrroline-5-carboxylate + H2O (R03314). Non-enzymatic.
Step 4: (S)-1-Pyrroline-5-carboxylate => L-Proline. L-Proline + NADP+ <=> (S)-1-Pyrroline-5-carboxylate + NADPH + H+ (R01251, EC 1.5.1.2). Catalysed by pyrroline-5-carboxylate reductase: proC (G7062_02455).

[Cysteine biosynthesis, serine => cysteine (module M00021, complete in this genome)]
Step 1: L-Serine => O-Acetyl-L-serine. L-Serine + Acetyl-CoA <=> O-Acetyl-L-serine + CoA (R00586, EC 2.3.1.30). Catalysed by serine O-acetyltransferase: cysE (G7062_09540).
Step 2: O-Acetyl-L-serine + Hydrogen sulfide => L-Cysteine. O-Acetyl-L-serine + Hydrogen sulfide <=> L-Cysteine + Acetate (R00897, EC 2.5.1.47). Catalysed by cysteine synthase: cysK (G7062_09165).

[Formaldehyde assimilation, ribulose monophosphate pathway (module M00345, partly present)]
Step 1: D-Ribulose 5-phosphate + Formaldehyde <=> D-arabino-Hex-3-ulose 6-phosphate. Reaction R05338. No gene is listed for this step.
Step 2: D-arabino-Hex-3-ulose 6-phosphate <=> D-Fructose 6-phosphate. Reaction R05339. No gene is listed for this step.
Step 3: D-Fructose 6-phosphate <=> D-Fructose 1,6-bisphosphate. ATP + D-Fructose 6-phosphate <=> ADP + D-Fructose 1,6-bisphosphate (R00756, EC 2.7.1.11). Catalysed by 6-phosphofructokinase 1: pfkA (G7062_07845); ATP-dependent phosphofructokinase / diphosphate-dependent phosphofructokinase: G7062_06355.
Step 4: D-Fructose 1,6-bisphosphate <=> D-Glyceraldehyde 3-phosphate. D-Fructose 1,6-bisphosphate <=> Glycerone phosphate + D-Glyceraldehyde 3-phosphate (R01068, EC 4.1.2.13). Catalysed by fructose-bisphosphate aldolase, class I: G7062_03580; fructose-bisphosphate aldolase, class II: fba (G7062_01290), G7062_02740, G7062_07155, G7062_10285.

[Further reactions]
* L-Aspartate 4-semialdehyde => (2S,4S)-4-Hydroxy-2,3,4,5-tetrahydrodipicolinate. L-Aspartate 4-semialdehyde + Pyruvate <=> (2S,4S)-4-Hydroxy-2,3,4,5-tetrahydrodipicolinate + H2O (R10147, EC 4.3.3.7). Catalysed by 4-hydroxy-tetrahydrodipicolinate synthase: dapA (G7062_03630).
* N-Succinyl-LL-2,6-diaminoheptanedioate => LL-2,6-Diaminoheptanedioate. N-Succinyl-LL-2,6-diaminoheptanedioate + H2O <=> Succinate + LL-2,6-Diaminoheptanedioate (R02734, EC 3.5.1.18). Catalysed by succinyl-diaminopimelate desuccinylase: G7062_01030, G7062_04040, G7062_10650.
* L-Cystathionine => L-Homocysteine. L-Cystathionine + H2O <=> L-Homocysteine + Ammonia + Pyruvate (R01286, EC 4.4.1.13). Catalysed by cysteine-S-conjugate beta-lyase: G7062_00485.
* L-Methionine => S-Adenosyl-L-methionine. Orthophosphate + Diphosphate + S-Adenosyl-L-methionine <=> ATP + L-Methionine + H2O (R00177, EC 2.5.1.6). Catalysed by S-adenosylmethionine synthetase: metK (G7062_08525).
* S-Adenosyl-L-homocysteine => S-Ribosyl-L-homocysteine. S-Adenosyl-L-homocysteine + H2O <=> S-Ribosyl-L-homocysteine + Adenine (R00194, EC 3.2.2.9). Catalysed by adenosylhomocysteine nucleosidase: G7062_07405.
* 3-Phosphonooxypyruvate <=> O-Phospho-L-serine. O-Phospho-L-serine + 2-Oxoglutarate <=> 3-Phosphonooxypyruvate + L-Glutamate (R04173, EC 2.6.1.52). Catalysed by phosphoserine aminotransferase: serC (G7062_02095).
* D-Ribose 5-phosphate => 5-Phospho-alpha-D-ribose 1-diphosphate. ATP + D-Ribose 5-phosphate <=> AMP + 5-Phospho-alpha-D-ribose 1-diphosphate (R01049, EC 2.7.6.1). Catalysed by ribose-phosphate pyrophosphokinase: G7062_01450, G7062_07300.
* L-Histidinol phosphate => L-Histidinol. L-Histidinol phosphate + H2O <=> L-Histidinol + Orthophosphate (R03013, EC 3.1.3.15). Catalysed by histidinol-phosphatase (PHP family): G7062_08135.
* L-Aspartate => L-Asparagine. ATP + L-Aspartate + Ammonia <=> AMP + Diphosphate + L-Asparagine (R00483, EC 6.3.1.1). Catalysed by aspartate--ammonia ligase: G7062_04145.
* L-Glutamate => L-Glutamine. ATP + L-Glutamate + Ammonia <=> ADP + Orthophosphate + L-Glutamine (R00253, EC 6.3.1.2). Catalysed by glutamine synthetase: G7062_00285.
* Glycine <=> L-Serine. 5,10-Methylenetetrahydrofolate + Glycine + H2O <=> Tetrahydrofolate + L-Serine (R00945, EC 2.1.2.1). Catalysed by glycine hydroxymethyltransferase: G7062_01080.
* L-Serine => Pyruvate. L-Serine <=> Pyruvate + Ammonia (R00220, EC 4.3.1.17). Catalysed by L-serine dehydratase: sdaAB (G7062_04705).
* (S)-1-Pyrroline-5-carboxylate => L-Proline. L-Proline + NAD+ <=> (S)-1-Pyrroline-5-carboxylate + NADH + H+ (R01248, EC 1.5.1.2). Catalysed by pyrroline-5-carboxylate reductase: proC.
* O-Phospho-L-serine => L-Cysteine. O-Phospho-L-serine + Hydrogen sulfide <=> L-Cysteine + Orthophosphate (R07274, EC 2.5.1.47). Catalysed by cysteine synthase: cysK.

[Modules complete in this genome]
* Cysteine biosynthesis, serine => cysteine (M00021)
* Glycolysis, core module involving three-carbon compounds (M00002)
* PRPP biosynthesis, ribose-5P => PRPP (M00005)
* Pentose phosphate pathway, non-oxidative phase, fructose-6P => ribose-5P (M00007)
* Proline biosynthesis, glutamate => proline (M00015)
